Organism: Rattus norvegicus
Category: Metabolic

Reactions:
1. NADH + Dihydroxyacetone phosphate + Hydrogen Ion => NAD + Glycerol 3-phosphate; catalysed by Glycerol-3-phosphate dehydrogenase [NAD(+)], cytoplasmic (Gpd1l)
2. Dihomo-gamma-Linolenoyl-CoA + Glycerol 3-phosphate => Coenzyme A + LPA(20:3(8Z,11Z,14Z)/0:0); catalysed by Glycerol-3-phosphate acyltransferase 2, mitochondrial (Gpat2)
3. Transport: LPA(20:3(8Z,11Z,14Z)/0:0) [Mitochondrial Outer Membrane] => LPA(20:3(8Z,11Z,14Z)/0:0) [Endoplasmic Reticulum Membrane]
4. Arachidonyl-CoA + LPA(20:3(8Z,11Z,14Z)/0:0) => Coenzyme A + PA(20:3(8Z,11Z,14Z)/20:4(5Z,8Z,11Z,14Z)); catalysed by 1-acylglycerol-3-phosphate O-acyltransferase 1
5. PA(20:3(8Z,11Z,14Z)/20:4(5Z,8Z,11Z,14Z)) + Water => DG(20:3(8Z,11Z,14Z)/20:4(5Z,8Z,11Z,14Z)/0:0) + Phosphate; catalysed by Lipin 2
6. DG(20:3(8Z,11Z,14Z)/20:4(5Z,8Z,11Z,14Z)/0:0) + Eicosatetraenoyl-CoA => Coenzyme A + TG(20:3(8Z,11Z,14Z)/20:4(5Z,8Z,11Z,14Z)/20:4(8Z,11Z,14Z,17Z)); catalysed by Diacylglycerol O-acyltransferase (Dgat1)

Linked pathways:
Glycolysis via Dihydroxyacetone phosphate

Proteins:
Glycerol-3-phosphate dehydrogenase [NAD(+)] (Gpd1l, D3ZAP9); Glycerol-3-phosphate acyltransferase 2, mitochondrial (Gpat2, D3ZI76); 1-acylglycerol-3-phosphate O-acyltransferase 1; Lipin 2; Diacylglycerol O-acyltransferase 1 (Dgat1, Q9ERM3)

Metabolites:
Arachidonyl-CoA; Coenzyme A; DG(20:3(8Z,11Z,14Z)/20:4(5Z,8Z,11Z,14Z)/0:0); Dihomo-gamma-Linolenoyl-CoA; Dihydroxyacetone phosphate; Eicosatetraenoyl-CoA; Glycerol 3-phosphate; Hydrogen Ion; LPA(20:3(8Z,11Z,14Z)/0:0); NAD; NADH; PA(20:3(8Z,11Z,14Z)/20:4(5Z,8Z,11Z,14Z)); Phosphate; TG(20:3(8Z,11Z,14Z)/20:4(5Z,8Z,11Z,14Z)/20:4(8Z,11Z,14Z,17Z)); Water

Description:
A triglyceride (TG, triacylglycerol, TAG, or triacylglyceride) is an ester derived from glycerol and three fatty acids. Triglycerides are the main constituents of body fat in humans and other animals, as well as vegetable fat. They are also present in the blood to enable the bidirectional transference of adipose fat and blood glucose from the liver, and are a major component of human skin oils (Wikipedia). De novo biosynthesis of triglycerides is also known as the phosphatidic acid pathway, and it is mainly associated with the liver and adipose tissue. All membrane-localized enzymes are coloured dark green in the image. First, dihydroxyacetone phosphate (or glycerone phosphate) from glycolysis is used by the cytosolic enzyme glycerol-3-phosphate dehydrogenase [NAD(+)] to synthesize sn-glycerol 3-phosphate. Second, the mitochondrial outer membrane enzyme glycerol-3-phosphate acyltransferase esterifies an acyl-group to the sn-1 position of sn-glycerol 3-phosphate to form 1-acyl-sn-glycerol 3-phosphate (lysophosphatidic acid or LPA). The next three steps are localized to the endoplasmic reticulum membrane. The enzyme 1-acyl-sn-glycerol-3-phosphate acyltransferase converts LPA into phosphatidic acid (1,2-diacyl-sn-glycerol 3-phosphate) by esterifying an acyl-group to the sn-2 position of the glycerol backbone. Next, magnesium-dependent phosphatidate phosphatase catalyzes the conversion of phosphatidic acid into diacylglycerol. Last, the enzyme diacylglycerol O-acyltransferase synthesizes triacylglycerol from diacylglycerol and a fatty acyl-CoA.

Pathway: De Novo Triacylglycerol Biosynthesis TG(20:3(8Z,11Z,14Z)/20:4(5Z,8Z,11Z,14Z)/20:4(8Z,11Z,14Z,17Z)) (SMP0091984, PW093005)